Pathway: Selenocompound metabolism - Chlamydia trachomatis E/SW3
KEGG pathway ces00450
Organism: Chlamydia trachomatis E/SW3 (Prokaryotes > Bacteria > Chlamydiota > Chlamydia)
Derived from the reference map by orthology, which does not show that the pathway is active here.
Class: Metabolism > Metabolism of other amino acids

## Reactions
* L-Selenocysteine => L-Alanine + Hydrogen selenide. L-Selenocysteine + Reduced acceptor <=> Hydrogen selenide + L-Alanine + Acceptor (R03599, EC 4.4.1.16). Catalysed by cysteine desulfurase / selenocysteine lyase: sufS (ESW3_6991).
* L-Selenomethionine => Selenomethionyl-tRNA(Met). ATP + L-Selenomethionine + tRNA(Met) <=> AMP + Diphosphate + Selenomethionyl-tRNA(Met) (R04773, EC 6.1.1.10). Catalysed by methionyl-tRNA synthetase: metG (ESW3_0321).
* Selenite => Hydrogen selenide. Hydrogen selenide + 3 NADP+ + 3 H2O <=> Selenite + 3 NADPH + 5 H+ (R03596, EC 1.8.1.9). Catalysed by thioredoxin reductase (NADPH): trxB (ESW3_1001).
* Methylselenic acid => Methaneselenol. 2 NADPH + 2 H+ + Methylselenic acid <=> 2 NADP+ + 2 H2O + Methaneselenol (R09372, EC 1.8.1.9). Catalysed by thioredoxin reductase (NADPH): trxB.
